Nitrogen cycle - Thermothelomyces thermophilus
KEGG pathway mtm01310
Organism: Thermothelomyces thermophilus (Eukaryotes > Fungi > Ascomycetes > Sordariomycetes)
Genes are placed on KEGG's reference pathway by orthology. The organism may not use every step.
Class: Pathway map

This map is essentially the same as map00910 Nitrogen metabolism, but an emphasis here is how chemical compounds are transformed as a biogeochemical cycle and how different microorganisms are involved in specific transformation processes represented by KEGG module M numbers. They include: nitrogen fixation of converting atmospheric nitrogen to ammonia by diazotrophs, such as Rhizobium and Klebsiella, nitrification or oxidation of ammonia to nitrite and nitrate by denitrifying bacteria, such as Nitrosospira, denitrification or reduction of nitrate ultimately to molecular nitrogen by denitrifying bacteria, such as Pseudomonas, dissimilatory nitrate reduction from nitrate to ammonia by many bacteria including Enterobacteria, and annamox or anaerobic ammonium oxidation for conversion of nitrite and ammonium ion directly to molecular nitrogen by certain Planctomycetota. In the nitrogen cycle, eukaryotes are involved only in the energy-consuming assimilatory nitrate reduction. More details of organism groups responsible for each transformation step can be viewed from Taxonomy mapping.

## Assimilatory nitrate reduction, nitrate => ammonia (module M00531, complete in this genome)
1) Nitrate => Nitrite. Nitrite + NAD+ + H2O <=> Nitrate + NADH + H+ (R00794, EC 1.7.1.1, 1.7.1.2). Catalysed by nitrate reductase (NAD(P)H): MYCTH_2299273. Alternatively: Nitrite + NADP+ + H2O <=> Nitrate + NADPH + H+ (R00796, EC 1.7.1.2, 1.7.1.3). Catalysed by nitrate reductase (NAD(P)H): MYCTH_2299273.
2) Nitrite => Ammonia. Ammonia + 3 NAD+ + 2 H2O <=> Nitrite + 3 NADH + 3 H+ (R00787, EC 1.7.1.4). Catalysed by nitrite reductase (NAD(P)H): MYCTH_2306799. Alternatively: Ammonia + 3 NADP+ + 2 H2O <=> Nitrite + 3 NADPH + 3 H+ (R00789, EC 1.7.1.4). Catalysed by nitrite reductase (NAD(P)H): MYCTH_2306799.

## Modules complete in this genome
  Assimilatory nitrate reduction, nitrate => ammonia (M00531)
